Cardiolipin Biosynthesis CL(a-13:0/15:0/17:0/23:0) (SMP0232025)

Organism: Homo sapiens
Category: Metabolite Pathway / Metabolic

Reactions among these elements
1. Dihydroxyacetone phosphate + NADH => Glycerol 3-phosphate + NAD; catalyst: Glycerol-3-phosphate dehydrogenase [NAD(+)], cytoplasmic (GPD1)
2. Anteisotridecanoyl-CoA + Glycerol 3-phosphate => Coenzyme A + LysoPA(a-13:0/0:0); catalyst: Glycerol-3-phosphate acyltransferase (GPAM)

Proteins
Glycerol-3-phosphate dehydrogenase [NAD(+)], cytoplasmic (GPD1, P21695); 1-Acyl-sn-glycerol-3-phosphate acyltransferase epsilon (AGPAT5, Q9NUQ2); Phosphatidate cytidylyltransferase 2 (CDS2, O95674); CDP-diacylglycerol--glycerol-3-phosphate 3-phosphatidyltransferase, mitochondrial (PGS1, Q32NB8); Phosphatidylglycerophosphatase and protein-tyrosine phosphatase 1 (PTPMT1, Q8WUK0); Cardiolipin synthase (CRLS1, Q9UJA2); Glycerol-3-phosphate acyltransferase

Genes in the diagram
GPAM

Metabolites
Anteisotridecanoyl-CoA; Coenzyme A; Cytidine monophosphate; Cytidine triphosphate; Dihydroxyacetone phosphate; Glycerol 3-phosphate; Hydrogen Ion; LysoPA(a-13:0/0:0); NAD; NADH; Pentadecanoyl-CoA; PG(16:0/16:0); Phosphate; Pyrophosphate; Water

Description
Cardiolipin (CL) is an important component of the inner mitochondrial membrane where it constitutes about 20% of the total lipid composition. It is essential for the optimal function of numerous enzymes that are involved in mitochondrial energy metabolism (Wikipedia). Cardiolipin biosynthesis occurs mainly in the mitochondria, but there also exists an alternative synthesis route for CDP-diacylglycerol that takes place in the endoplasmic reticulum. This second route may supplement this pathway. All membrane-localized enzymes are coloured dark green in the image. First, dihydroxyacetone phosphate (or glycerone phosphate) from glycolysis is used by the cytosolic enzyme glycerol-3-phosphate dehydrogenase [NAD(+)] to synthesize sn-glycerol 3-phosphate. Second, the mitochondrial outer membrane enzyme glycerol-3-phosphate acyltransferase esterifies an acyl-group to the sn-1 position of sn-glycerol 3-phosphate to form 1-acyl-sn-glycerol 3-phosphate (lysophosphatidic acid or LPA). Third, the enzyme 1-acyl-sn-glycerol-3-phosphate acyltransferase converts LPA into phosphatidic acid (PA or 1,2-diacyl-sn-glycerol 3-phosphate) by esterifying an acyl-group to the sn-2 position of the glycerol backbone. PA is then transferred to the inner mitochondrial membrane to continue cardiolipin synthesis. Fourth, magnesium-dependent phosphatidate cytidylyltransferase catalyzes the conversion of PA into CDP-diacylglycerol. Fifth, CDP-diacylglycerol--glycerol-3-phosphate 3-phosphatidyltransferase synthesizes phosphatidylglycerophosphate (PGP). Sixth, phosphatidylglycerophosphatase and protein-tyrosine phosphatase dephosphorylates PGP to form phosphatidylglycerol (PG). Last, cardiolipin synthase catalyzes the synthesis of cardiolipin by transferring a phosphatidyl group from a second CDP-diacylglycerol to PG. It requires a divalent metal cation cofactor.

References
PMID 16678169, PMID 21173190, PMID 22409430, PMID 18238778, PMID 16460752, PMID 24549054, PMID 7772607, PMID 14702039, PMID 17974005